bin16.fa_assembly.RAST.mdl (vicru93/Community-scale-metabolic-modelling-in-AD): Oxidative Phosphorylation
Organism: an organism or community that the file does not name
3 reactions and 9 genes.
The model file names no subsystems; reactions are grouped by the subsystem or pathway that their identifiers have in BiGG, VMH, KEGG or MetaCyc, so a group may be only a fragment of its pathway.

reaction | equation | compartment | EC | gene rule | PMID
NADH dehydrogenase (menaquinone-8 & 0 protons) | NADH + H+ + Menaquinone 8 → NAD + Menaquinol 8 | cytosol | 1.6.5.3 | bin16.fa_assembly.RAST.CDS.1097 and bin16.fa_assembly.RAST.CDS.678_mRNA and bin16.fa_assembly.RAST.CDS.678 | -
quinone reductase | NADH + H+ + 2-Demethylmenaquinone 8 → NAD + 2-Demethylmenaquinol 8 | cytosol | 1.6.5.2, 1.6.5.3 | bin16.fa_assembly.RAST.CDS.1097 and bin16.fa_assembly.RAST.CDS.678_mRNA and bin16.fa_assembly.RAST.CDS.678 | -
NAD(P) transhydrogenase (periplasm) | NADH [cytosol] + NADP [cytosol] + 2 H+ [extracellular space] → NAD [cytosol] + NADPH [cytosol] + 2 H+ [cytosol] | several | 1.6.1.1 | bin16.fa_assembly.RAST.CDS.1518 and bin16.fa_assembly.RAST.CDS.1517_mRNA and bin16.fa_assembly.RAST.CDS.1519 and bin16.fa_assembly.RAST.CDS.1518_mRNA and bin16.fa_assembly.RAST.CDS.1519_mRNA and bin16.fa_assembly.RAST.CDS.1517 | -